One subsystem of The Consensus Genome-Scale Metabolic Model of Yeast (hongzhonglu/digital_cell_course), a genome-scale metabolic model of Saccharomyces cerevisiae S288C: 210 reactions and 92 genes (part 2 of 2).

120. L-arginine phosphate transport in/out via proton symport
   H+ [extracellular] + N(omega)-phospho-L-arginine [extracellular] ⇌ H+ [cytoplasm] + N(omega)-phospho-L-arginine [cytoplasm]
   MetaNetX MNXR95947
   Note: added after the Biolog update (PR #149); seed:rxn05502;N(omega)-phospho-L-arginine_P Source

121. Tripolyphosphate transport in via proton symport
   H+ [extracellular] + triphosphate [extracellular] ⇌ H+ [cytoplasm] + triphosphate [cytoplasm]
   MetaNetX MNXR135003
   Note: added after the Biolog update (PR #149); seed:rxn05717;triphosphate_P Source

122. Cytidine- 2'- Monophosphate transport in via proton symport
   H+ [extracellular] + cytidine 2'-phosphate [extracellular] ⇌ H+ [cytoplasm] + cytidine 2'-phosphate [cytoplasm]
   MetaNetX MNXR135010
   Note: added after the Biolog update (PR #149); seed:rxn05724;cytidine 2'-phosphate_P Source

123. 2',3'-Cyclic UMP transport in via proton symport
   H+ [extracellular] + 2',3'-cyclic UMP [extracellular] ⇌ H+ [cytoplasm] + 2',3'-cyclic UMP [cytoplasm]
   MetaNetX MNXR136674
   Note: added after the Biolog update (PR #149); seed:rxn11402;2',3'-cyclic UMP_P Source

124. 3-Sulfino-L-alanine transport via proton antiport
   H+ [extracellular] + 3-sulfino-L-alanine [extracellular] ⇌ H+ [cytoplasm] + 3-sulfino-L-alanine [cytoplasm]
   MetaNetX MNXR137086
   Note: added after the Biolog update (PR #149); seed:rxn12567;3-sulfino-L-alanine_S Source

125. 3AMP transport via diffusion (extracellular to periplasm)
   3'-AMP [extracellular] ⇌ 3'-AMP [cytoplasm]
   MetaNetX MNXR94857
   Note: added after the Biolog update (PR #149); seed:rxn07973;3'-AMP_P Source

126. Palatinose transport in via proton symport
   H+ [extracellular] + 6-O-alpha-D-glucopyranosyl-D-fructofuranose [extracellular] ⇌ H+ [cytoplasm] + 6-O-alpha-D-glucopyranosyl-D-fructofuranose [cytoplasm]
   MetaNetX MNXR102339
   Note: added after the Biolog update (PR #149); seed:rxn05629;6-O-alpha-D-glucopyranosyl-D-fructofuranose_C Source

127. Acetylcysteine transport via proton symport
   H+ [extracellular] + N-acetyl-L-cysteine [extracellular] ⇌ H+ [cytoplasm] + N-acetyl-L-cysteine [cytoplasm]
   MetaNetX MNXR137052
   Note: added after the Biolog update (PR #149); seed:rxn12528;N-acetyl-L-cysteine_S Source

128. etrathionate transport via diffusion
   tetrathionate [extracellular] ⇌ tetrathionate [cytoplasm]
   MetaNetX MNXR104796
   Note: added after the Biolog update (PR #149); bigg:TETtex;tetrathionate_S Source

129. 5-Dehydro-D-gluconate transport via proton symport
   H+ [extracellular] + 5-dehydro-D-gluconate [extracellular] ⇌ H+ [cytoplasm] + 5-dehydro-D-gluconate [cytoplasm]
   MetaNetX MNXR95066
   Note: added after the Biolog update (PR #149); rhea:28819;5-dehydro-D-gluconate_C Source

130. ala-L-asp-L transport via proton symport
   H+ [extracellular] + Ala-Asp [extracellular] ⇌ H+ [cytoplasm] + Ala-Asp [cytoplasm]
   Genes: DAL5 [YJR152W] or PTR2 [YKR093W]
   MetaNetX MNXR137135
   Note: added after the Biolog update (PR #149); seed:rxn12628;Ala-Asp_N Source

131. 2',3'-Cyclic CMP transport in via proton symport
   H+ [extracellular] + 2',3'-cyclic CMP [extracellular] ⇌ H+ [cytoplasm] + 2',3'-cyclic CMP [cytoplasm]
   MetaNetX MNXR136673
   Note: added after the Biolog update (PR #149); seed:rxn11401;2',3'-cyclic CMP_P Source

132. Methanol diffusion
   methanol [cytoplasm] → methanol [extracellular]
   MetaNetX MNXR101464
   Note: added after the Biolog update (PR #149); rhea:34871;methyl alpha-D-glucopyranoside_C Source

133. alpha-Methyl-D-glucoside transport via proton symport
   H+ [extracellular] + methyl alpha-D-glucopyranoside [extracellular] ⇌ H+ [cytoplasm] + methyl alpha-D-glucopyranoside [cytoplasm]
   MetaNetX MNXR144815
   Note: added after the Biolog update (PR #149); seed:rxn12524;methyl alpha-D-glucopyranoside_C Source | MetaNetX ID curated (PR #220)

134. D-tagatose uptake via diffusion
   D-tagatose [extracellular] ⇌ D-tagatose [cytoplasm]
   Genes: HXT15 [YDL245C] or HXT7 [YDR342C] or HXT6 [YDR343C] or HXT3 [YDR345C] or HXT13 [YEL069C] or HXT10 [YFL011W] or HXT4 [YHR092C] or HXT1 [YHR094C] or HXT5 [YHR096C] or HXT8 [YJL214W] or HXT9 [YJL219W] or HXT16 [YJR158W] or HXT2 [YMR011W] or HXT17 [YNR072W] or HXT11 [YOL156W]
   MetaNetX MNXR104707
   Note: added after the Biolog update (PR #149); D-tagatose_C Source

135. Ala-Gln transport via proton symport
   H+ [extracellular] + Ala-Gln [extracellular] ⇌ H+ [cytoplasm] + Ala-Gln [cytoplasm]
   Genes: DAL5 [YJR152W] or PTR2 [YKR093W]
   MetaNetX MNXR137087
   Note: added after the Biolog update (PR #149); seed:rxn12568;Ala-Gln_N Source

136. Ala-Thr transport via proton symport (extracellular to cytosol)
   H+ [extracellular] + Ala-Thr [extracellular] ⇌ H+ [cytoplasm] + Ala-Thr [cytoplasm]
   Genes: DAL5 [YJR152W] or PTR2 [YKR093W]
   Note: added after the Biolog update (PR #149); Ala-Thr_N Source

137. Gly-Asn transport via proton symport (extracellular to cytosol)
   H+ [extracellular] + Gly-Asn [extracellular] ⇌ H+ [cytoplasm] + Gly-Asn [cytoplasm]
   Genes: DAL5 [YJR152W] or PTR2 [YKR093W]
   Note: added after the Biolog update (PR #149); Gly-Asn_N Source

138. glycerol 1-phosphate transport
   glycerol 1-phosphate [extracellular] ⇌ glycerol 1-phosphate [cytoplasm]
   Note: added after the Biolog update (PR #149); glycerol 1-phosphate_P Source

139. D-O-Phosphoserine transport in/out via proton symport
   H+ [extracellular] + O-phosphonatooxy-D-serine(2-) [extracellular] ⇌ H+ [cytoplasm] + O-phosphonatooxy-D-serine(2-) [cytoplasm]
   MetaNetX MNXR103244
   Note: added after the Biolog update (PR #149); seed:rxn05639;O-phosphonatooxy-D-serine(2-)_P Source

140. L-alanyl-L-glutamate transport in via proton symport
   H+ [extracellular] + Ala-Glu [extracellular] ⇌ H+ [cytoplasm] + Ala-Glu [cytoplasm]
   Genes: DAL5 [YJR152W] or PTR2 [YKR093W]
   MetaNetX MNXR101006
   Note: added after the Biolog update (PR #149); rhea:35131;Ala-Glu_N Source

141. L-Cysteate transport via proton symport
   H+ [extracellular] + L-cysteate [extracellular] ⇌ H+ [cytoplasm] + L-cysteate [cytoplasm]
   MetaNetX MNXR124424
   Note: added after the Biolog update (PR #149); seed:rxn12602;L-cysteate_S Source

142. 2-Hydroxyethanesulfonate transport via proton symport
   H+ [extracellular] + 2-hydroxyethane-1-sulfonate [extracellular] ⇌ H+ [cytoplasm] + 2-hydroxyethane-1-sulfonate [cytoplasm]
   MetaNetX MNXR137058
   Note: added after the Biolog update (PR #149); seed:rxn12535;2-hydroxyethane-1-sulfonate_S Source

143. 3-Oxalomalate transport via proton symport
   H+ [extracellular] + 3-oxalomalate(3-) [extracellular] ⇌ H+ [cytoplasm] + 3-oxalomalate(3-) [cytoplasm]
   MetaNetX MNXR137067
   Note: added after the Biolog update (PR #149); seed:rxn12545;3-oxalomalate(3-)_C Source

144. Gly-Gln transport via proton symport
   H+ [extracellular] + Gly-Gln [extracellular] ⇌ H+ [cytoplasm] + Gly-Gln [cytoplasm]
   Genes: DAL5 [YJR152W] or PTR2 [YKR093W]
   MetaNetX MNXR137074
   Note: added after the Biolog update (PR #149); seed:rxn12555;Gly-Gln_N Source

145. N-Acetylmethionine transport via proton symport
   H+ [extracellular] + N(alpha)-acetyl-L-methionine [extracellular] ⇌ H+ [cytoplasm] + N(alpha)-acetyl-L-methionine [cytoplasm]
   MetaNetX MNXR137089
   Note: added after the Biolog update (PR #149); seed:rxn12570;N(alpha)-acetyl-L-methionine_S Source

146. Phosphotyrosine transport via proton symport
   H+ [extracellular] + O(4)-phospho-L-tyrosine [extracellular] ⇌ H+ [cytoplasm] + O(4)-phospho-L-tyrosine [cytoplasm]
   MetaNetX MNXR137095
   Note: added after the Biolog update (PR #149); seed:rxn12580;O(4)-phospho-L-tyrosine_P Source

147. Ala-His transport via proton symport
   H+ [extracellular] + Ala-His [extracellular] ⇌ H+ [cytoplasm] + Ala-His [cytoplasm]
   Genes: DAL5 [YJR152W] or PTR2 [YKR093W]
   MetaNetX MNXR137107
   Note: added after the Biolog update (PR #149); seed:rxn12594;Ala-His_N Source

148. thymidine 3-monophosphate transport
   thymidine 3'-monophosphate [extracellular] ⇌ thymidine 3'-monophosphate [cytoplasm]
   Note: added after the Biolog update (PR #149); thymidine 3'-monophosphate_P Source

149. thymidine 5-monophosphate transport
   thymidine 5'-monophosphate [extracellular] ⇌ thymidine 5'-monophosphate [cytoplasm]
   Note: added after the Biolog update (PR #149); thymidine 5'-monophosphate_P Source

150. Gly-Glu transport via proton symport (extracellular to cytosol)
   H+ [extracellular] + Gly-Glu [extracellular] ⇌ H+ [cytoplasm] + Gly-Glu [cytoplasm]
   Genes: DAL5 [YJR152W] or PTR2 [YKR093W]
   Note: added after the Biolog update (PR #149); Gly-Glu_N Source

151. 23cGMP transport via diffusion (extracellular to periplasm)
   2',3'-cyclic GMP [extracellular] ⇌ 2',3'-cyclic GMP [cytoplasm]
   MetaNetX MNXR94721
   Note: added after the Biolog update (PR #149); seed:rxn07927;2',3'-cyclic GMP_P Source

152. D-Glycerate 2-phosphate transport in/out via proton symport
   H+ [extracellular] + 2-phospho-D-glyceric acid [extracellular] ⇌ 2-phospho-D-glyceric acid [cytoplasm] + H+ [cytoplasm]
   MetaNetX MNXR94824
   Note: added after the Biolog update (PR #149); seed:rxn05474;2-phospho-D-glyceric acid_P Source

153. 3-Phospho-D-glycerate transport in/out via proton symport
   H+ [extracellular] + 3-phosphonato-D-glycerate(3-) [extracellular] ⇌ 3-phosphonato-D-glycerate(3-) [cytoplasm] + H+ [cytoplasm]
   MetaNetX MNXR94973
   Note: added after the Biolog update (PR #149); seed:rxn05479;3-phosphonato-D-glycerate(3-)_P Source

154. D-glucose 1-phosphate transport via diffusion
   D-glucose 1-phosphate [extracellular] ⇌ D-glucose 1-phosphate [cytoplasm]
   MetaNetX MNXR99849
   Note: added after the Biolog update (PR #149); seed:rxn08545;D-glucose 1-phosphate_P Source

155. carbamoyl phosphate nuclear transport via diffusion
   carbamoyl phosphate [extracellular] ⇌ carbamoyl phosphate [cytoplasm]
   MetaNetX MNXR96488
   Note: added after the Biolog update (PR #149); seed:rxn09823;carbamoyl phosphate_P Source

156. Met-Ala transport via proton symport (extracellular to cytosol)
   H+ [extracellular] + Met-Ala [extracellular] ⇌ H+ [cytoplasm] + Met-Ala [cytoplasm]
   Genes: DAL5 [YJR152W] or PTR2 [YKR093W]
   Note: added after the Biolog update (PR #149); Met-Ala_N Source

157. O-Phospho-L-serine transport in via proton symport
   H+ [extracellular] + 3-phospho-serine [extracellular] ⇌ 3-phospho-serine [cytoplasm] + H+ [cytoplasm]
   MetaNetX MNXR103245
   Note: added after the Biolog update (PR #149); seed:rxn05640;3-phospho-serine_P Source

158. GMP transport via proton symport
   H+ [extracellular] + GMP [extracellular] ⇌ GMP [cytoplasm] + H+ [cytoplasm]
   MetaNetX MNXR100385
   Note: added after the Biolog update (PR #149); seed:rxn05471;GMP_P Source

159. myo-inositol phosphate transport via diffusion (extracellular to periplasm)
   myo-inositol hexakisphosphate [extracellular] ⇌ myo-inositol hexakisphosphate [cytoplasm]
   MetaNetX MNXR101585
   Note: added after the Biolog update (PR #149); seed:rxn08925;myo-inositol hexakisphosphate_P Source

160. D-glucose 6-phosphate transport
   D-glucose 6-phosphate [extracellular] ⇌ D-glucose 6-phosphate [cytoplasm]
   MetaNetX MNXR99915
   Note: added after the Biolog update (PR #149); bigg:G6Ptex;D-glucose 6-phosphate_P Source | MetaNetX ID curated (PR #220)

161. UMP transport
   UMP [extracellular] ⇌ UMP [cytoplasm]
   MetaNetX MNXR105127
   Note: added after the Biolog update (PR #149); rhea:27926;UMP_P Source

162. Phosphoenolpyruvate transport in via proton symport
   H+ [extracellular] + phosphoenolpyruvate [extracellular] ⇌ H+ [cytoplasm] + phosphoenolpyruvate [cytoplasm]
   MetaNetX MNXR102493
   Note: added after the Biolog update (PR #149); seed:rxn05630;phosphoenolpyruvate_P Source

163. Mannose 6-phosphate transport via diffusion (extracellular to periplasm)
   D-mannose 6-phosphate [extracellular] ⇌ D-mannose 6-phosphate [cytoplasm]
   MetaNetX MNXR101385
   Note: added after the Biolog update (PR #149); seed:rxn08880;D-mannose 6-phosphate_P Source

164. O-Phosphoryl-Ethanolamine transport in via proton symport
   H+ [extracellular] + O-phosphoethanolamine [extracellular] ⇌ H+ [cytoplasm] + O-phosphoethanolamine [cytoplasm]
   Genes: DNF2 [YDR093W]
   MetaNetX MNXR135002
   Note: added after the Biolog update (PR #149); seed:rxn05716;O-phosphoethanolamine_P Source

165. 6-Phospho-D-gluconate transport in/out via proton symport
   H+ [extracellular] + 6-phospho-D-gluconate [extracellular] ⇌ 6-phospho-D-gluconate [cytoplasm] + H+ [cytoplasm]
   MetaNetX MNXR95102
   Note: added after the Biolog update (PR #149); seed:rxn05482;6-phospho-D-gluconate_P Source

166. MAN1P transport in/out via proton symport
   H+ [extracellular] + D-mannose 1-phosphate [extracellular] ⇌ D-mannose 1-phosphate [cytoplasm] + H+ [cytoplasm]
   MetaNetX MNXR101377
   Note: added after the Biolog update (PR #149); seed:rxn05609;D-mannose 1-phosphate_P Source

167. Pyrophosphate transport in via proton symport
   2 H+ [extracellular] + diphosphate [extracellular] ⇌ diphosphate [cytoplasm] + 2 H+ [cytoplasm]
   MetaNetX MNXR136667
   Note: added after the Biolog update (PR #149); seed:rxn11395;diphosphate_P Source

168. Choline phosphate intracellular transport
   choline phosphate [extracellular] ⇌ choline phosphate [cytoplasm]
   MetaNetX MNXR96703
   Note: added after the Biolog update (PR #149); choline phosphate_P Source

169. thiosulfate transport
   thiosulfate [extracellular] ⇌ thiosulfate [cytoplasm]
   MetaNetX MNXR104966
   Note: added after the Biolog update (PR #149); rhea:32807;thiosulfate_S Source

170. AMP transport in/out via proton symport
   H+ [extracellular] + AMP [extracellular] ⇌ AMP [cytoplasm] + H+ [cytoplasm]
   MetaNetX MNXR95831
   Note: added after the Biolog update (PR #149); seed:rxn05497;AMP_P Source

171. 23cAMP transport via diffusion (extracellular to periplasm)
   2',3'-cyclic AMP [extracellular] ⇌ 2',3'-cyclic AMP [cytoplasm]
   MetaNetX MNXR94718
   Note: added after the Biolog update (PR #149); seed:rxn07925;2',3'-cyclic AMP_P Source

172. Adenosine- 2'-Monophosphate transport in via proton symport
   H+ [extracellular] + adenosine 2'-phosphate [extracellular] ⇌ adenosine 2'-phosphate [cytoplasm] + H+ [cytoplasm]
   MetaNetX MNXR135007
   Note: added after the Biolog update (PR #149); seed:rxn05721;CMP_P Source

173. CMP transport in/out via proton symport
   H+ [extracellular] + CMP [extracellular] ⇌ CMP [cytoplasm] + H+ [cytoplasm]
   MetaNetX MNXR96805
   Note: added after the Biolog update (PR #149); seed:rxn05525;CMP_P Source

174. D-glucosamine transport via diffusion (extracellular to periplasm)
   D-Glucosamine [extracellular] ⇌ D-Glucosamine [cytoplasm]
   MetaNetX MNXR100035
   Note: added after the Biolog update (PR #149); seed:rxn08593;D-Glucosamine_C Source

175. Dihydroxyacetone transport via facilitated diffusion
   glycerone [extracellular] ⇌ glycerone [cytoplasm]
   MetaNetX MNXR97367
   Note: added after the Biolog update (PR #149); seed:rxn05532;glycerone_C Source

176. Ala-Leu transport via proton symport (extracellular to cytosol)
   H+ [extracellular] + Ala-Leu [extracellular] ⇌ H+ [cytoplasm] + Ala-Leu [cytoplasm]
   Genes: DAL5 [YJR152W] or PTR2 [YKR093W]
   Note: added after the Biolog update (PR #149); Ala-Leu_N Source

177. L-alanylglycine transport via proton antiport
   H+ [extracellular] + Ala-Gly [extracellular] ⇌ H+ [cytoplasm] + Ala-Gly [cytoplasm]
   Genes: DAL5 [YJR152W] or PTR2 [YKR093W]
   MetaNetX MNXR137133
   Note: added after the Biolog update (PR #149); seed:rxn12625;Ala-Gly_N Source

178. N-acetyl-L-glutamate transport
   N-acetyl-L-glutamate [extracellular] ⇌ N-acetyl-L-glutamate [cytoplasm]
   Note: added after the Biolog update (PR #149); N-acetyl-L-glutamate_N Source

179. Lipoamide transport via proton symport
   H+ [extracellular] + lipoamide [extracellular] ⇌ H+ [cytoplasm] + lipoamide [cytoplasm]
   MetaNetX MNXR137094
   Note: added after the Biolog update (PR #149); seed:rxn12577;lipoamide_S Source

180. L-methionine S-oxide transport via diffusion (extracellular)
   L-Methionine S-oxide [extracellular] ⇌ L-Methionine S-oxide [cytoplasm]
   MetaNetX MNXR101483
   Note: added after the Biolog update (PR #149); seed:rxn08915;L-Methionine S-oxide_S Source

181. Cysteamine transport via proton antiport
   H+ [extracellular] + cysteamine [extracellular] ⇌ H+ [cytoplasm] + cysteamine [cytoplasm]
   MetaNetX MNXR137130
   Note: added after the Biolog update (PR #149); seed:rxn12622;cysteamine S-phosphate_P Source

182. Ca(2+) transport
   H+ [extracellular] + Ca(2+) [extracellular] ⇌ H+ [cytoplasm] + Ca(2+) [cytoplasm]
   Genes: SMF1 [YOL122C]
   MetaNetX MNXR96437
   Note: added for BiomassUpdate (PR #174)

183. chloride transport
   chloride [extracellular] ⇌ chloride [cytoplasm]
   Genes: BOR1 [YNL275W]
   MetaNetX MNXR96797
   Note: added for BiomassUpdate (PR #174)

184. Cu2(+) transport
   H+ [extracellular] + Cu2(+) [extracellular] ⇌ H+ [cytoplasm] + Cu2(+) [cytoplasm]
   Genes: SMF1 [YOL122C]
   MetaNetX MNXR126350
   Note: added for BiomassUpdate (PR #174)

185. Mn(2+) transport
   H+ [extracellular] + Mn(2+) [extracellular] ⇌ H+ [cytoplasm] + Mn(2+) [cytoplasm]
   Genes: ALR1 [YOL130W]
   MetaNetX MNXR101669
   Note: added for BiomassUpdate (PR #174)

186. Zn(2+) transport
   H+ [extracellular] + Zn(2+) [extracellular] ⇌ H+ [cytoplasm] + Zn(2+) [cytoplasm]
   Genes: ZRT1 [YGL255W] or ZRT2 [YLR130C]
   MetaNetX MNXR105278
   Note: added for BiomassUpdate (PR #174)

187. Mg(2+) transport
   H+ [extracellular] + Mg(2+) [extracellular] ⇌ H+ [cytoplasm] + Mg(2+) [cytoplasm]
   Genes: HIP1 [YGR191W] or ALR1 [YOL130W]
   MetaNetX MNXR101553
   Note: added for BiomassUpdate (PR #174)

188. ethyl hexanoate transport
   ethyl hexanoate [cytoplasm] ⇌ ethyl hexanoate [extracellular]
   Note: added for FA ester pathways (PR #190)

189. ethyl octanoate transport
   ethyl octanoate [cytoplasm] ⇌ ethyl octanoate [extracellular]
   Note: added for FA ester pathways (PR #190)

190. ethyl butanoate transport
   ethyl butanoate [cytoplasm] ⇌ ethyl butanoate [extracellular]
   Note: added for FA ester pathways (PR #190)

191. hexyl acetate transport
   hexyl acetate [cytoplasm] → hexyl acetate [extracellular]
   Note: added for FA ester pathways (PR #190)

192. ethyl decanoate transport
   ethyl decanoate [cytoplasm] → ethyl decanoate [extracellular]
   Note: added for FA ester pathways (PR #190)

193. propanal transport, cytosol
   propanal [cytoplasm] ⇌ propanal [extracellular]
   Note: added for FA ester pathways (PR #190)

194. 1-propyl alcohol transport, cytosol
   propanol [cytoplasm] ⇌ propanol [extracellular]
   Note: added for FA ester pathways (PR #190)

195. methional transport, cytosol
   methional [cytoplasm] ⇌ methional [extracellular]
   Note: added for FA ester pathways (PR #190)

196. methionol transport, cytosol
   methionol [cytoplasm] ⇌ methionol [extracellular]
   Note: added for FA ester pathways (PR #190)

197. (4-hydroxyphenyl)acetaldehyde transport, cytosol
   (4-hydroxyphenyl)acetaldehyde [cytoplasm] ⇌ (4-hydroxyphenyl)acetaldehyde [extracellular]
   Note: added for FA ester pathways (PR #190)

198. tyrosol transport, cytosol
   tyrosol [cytoplasm] ⇌ tyrosol [extracellular]
   Note: added for FA ester pathways (PR #190)

199. tyrosyl acetate transport
   tyrosyl acetate [cytoplasm] → tyrosyl acetate [extracellular]
   Note: added for FA ester pathways (PR #190)

200. methionyl acetate transport
   methionyl acetate [cytoplasm] → methionyl acetate [extracellular]
   Note: added for FA ester pathways (PR #190)

201. propyl acetate transport
   propyl acetate [cytoplasm] → propyl acetate [extracellular]
   Note: added for FA ester pathways (PR #190)

202. ethyl-(2S)-lactate transport
   ethyl (2S)-lactate [cytoplasm] ⇌ ethyl (2S)-lactate [extracellular]
   Note: Volatile esters and polyphosphate curation (PR #337)

203. ethyl-(2R)-lactate transport
   ethyl (2R)-lactate [cytoplasm] ⇌ ethyl (2R)-lactate [extracellular]
   Note: Volatile esters and polyphosphate curation (PR #337)

204. diethyl-succinate transport
   diethyl succinate [cytoplasm] ⇌ diethyl succinate [extracellular]
   Note: Volatile esters and polyphosphate curation (PR #337)

205. monoethyl-succinate transport
   monoethyl succinate [cytoplasm] ⇌ monoethyl succinate [extracellular]
   Note: Volatile esters and polyphosphate curation (PR #337)

206. ethyl-benzoate transport
   ethyl benzoate [cytoplasm] ⇌ ethyl benzoate [extracellular]
   Note: Volatile esters and polyphosphate curation (PR #337)

207. ethyl-pyruvate transport
   ethyl pyruvate [cytoplasm] ⇌ ethyl pyruvate [extracellular]
   Note: Volatile esters and polyphosphate curation (PR #337)

208. benzyl-acetate transport
   benzyl acetate [cytoplasm] ⇌ benzyl acetate [extracellular]
   Note: Volatile esters and polyphosphate curation (PR #337)

209. ethyl-isobutyrate transport
   ethyl isobutyrate [cytoplasm] ⇌ ethyl isobutyrate [extracellular]
   Note: Volatile esters and polyphosphate curation (PR #337)

210. ethyl-2-methylbutyrate transport
   ethyl 2-methylbutyrate [cytoplasm] ⇌ ethyl 2-methylbutyrate [extracellular]
   Note: Volatile esters and polyphosphate curation (PR #337)

Subsystem: Transport [c, e]